Organism: Bos taurus
Category: Metabolic

## Description
A triglyceride (TG, triacylglycerol, TAG, or triacylglyceride) is an ester derived from glycerol and three fatty acids. Triglycerides are the main constituents of body fat in humans and other animals, as well as vegetable fat. They are also present in the blood to enable the bidirectional transference of adipose fat and blood glucose from the liver, and are a major component of human skin oils (Wikipedia). De novo biosynthesis of triglycerides is also known as the phosphatidic acid pathway, and it is mainly associated with the liver and adipose tissue. All membrane-localized enzymes are coloured dark green in the image. First, dihydroxyacetone phosphate (or glycerone phosphate) from glycolysis is used by the cytosolic enzyme glycerol-3-phosphate dehydrogenase [NAD(+)] to synthesize sn-glycerol 3-phosphate. Second, the mitochondrial outer membrane enzyme glycerol-3-phosphate acyltransferase esterifies an acyl-group to the sn-1 position of sn-glycerol 3-phosphate to form 1-acyl-sn-glycerol 3-phosphate (lysophosphatidic acid or LPA). The next three steps are localized to the endoplasmic reticulum membrane. The enzyme 1-acyl-sn-glycerol-3-phosphate acyltransferase converts LPA into phosphatidic acid (1,2-diacyl-sn-glycerol 3-phosphate) by esterifying an acyl-group to the sn-2 position of the glycerol backbone. Next, magnesium-dependent phosphatidate phosphatase catalyzes the conversion of phosphatidic acid into diacylglycerol. Last, the enzyme diacylglycerol O-acyltransferase synthesizes triacylglycerol from diacylglycerol and a fatty acyl-CoA.

## Steps
1. NADH + Dihydroxyacetone phosphate + Hydrogen Ion => NAD + Glycerol 3-phosphate; enzyme: Glycerol-3-phosphate dehydrogenase [NAD(+)], cytoplasmic (GPD1)
2. Isotetracosanoyl-CoA + Glycerol 3-phosphate => Coenzyme A + LPA(i-24:0/0:0); enzyme: Dihydroxyacetone phosphate acyltransferase (GNPAT)
3. Transport: LPA(i-24:0/0:0) [Mitochondrial Outer Membrane] => LPA(i-24:0/0:0) [Endoplasmic Reticulum Membrane]
4. Palmityl-CoA + LPA(i-24:0/0:0) => Coenzyme A + PA(i-24:0/16:0); enzyme: 1-acyl-sn-glycerol-3-phosphate acyltransferase alpha (AGPAT1)
5. PA(i-24:0/16:0) + Water => DG(i-24:0/16:0/0:0) + Phosphate; enzyme: Lipin 1 (LPIN1)
6. Isohexadecanoyl-CoA + DG(i-24:0/16:0/0:0) => Coenzyme A + TG(i-24:0/16:0/i-16:0); enzyme: Diacylglycerol O-acyltransferase 1 (DGAT1)

## Linked pathways
Glycolysis via Dihydroxyacetone phosphate

## Proteins
Glycerol-3-phosphate dehydrogenase [NAD(+)], cytoplasmic (GPD1, Q5EA88); Dihydroxyacetone phosphate acyltransferase (GNPAT, A4IF87); Lipin 1 (LPIN1, E1BPE8); Diacylglycerol O-acyltransferase 1 (DGAT1, Q8MK44); 1-acyl-sn-glycerol-3-phosphate acyltransferase alpha (AGPAT1, Q95JH2)

## Metabolites
Coenzyme A; DG(i-24:0/16:0/0:0); Dihydroxyacetone phosphate; Glycerol 3-phosphate; Hydrogen Ion; Isohexadecanoyl-CoA; Isotetracosanoyl-CoA; LPA(i-24:0/0:0); NAD; NADH; PA(i-24:0/16:0); Palmityl-CoA; Phosphate; TG(i-24:0/16:0/i-16:0); Water

Pathway: De Novo Triacylglycerol Biosynthesis TG(i-24:0/16:0/i-16:0) (SMP0111748, PW112791)